Amino sugar and nucleotide sugar metabolism in Thermus brockianus
Subsystem of KBase model GCF_001880325.1, a genome-scale metabolic model of Thermus brockianus. It holds 10 reactions and 8 genes.
The model file names no subsystems; reactions are grouped by the subsystem or pathway that their identifiers have in BiGG, VMH, KEGG or MetaCyc, so a group may be only a fragment of its pathway.

1. N-Acetyl-D-glucosamine-6-phosphate amidohydrolase, EC 3.5.1.25
   H2O + N-Acetyl-D-glucosamine 6-phosphate <=> Acetate + D-Glucosamine phosphate  (cytosol)
   Genes: A0O31_RS11390

2. D-glucosamine-6-phosphate aminohydrolase (ketol isomerizing), EC 3.5.99.6
   H2O + D-Glucosamine phosphate => NH3 + D-fructose-6-phosphate  (cytosol)
   Genes: A0O31_RS09070

3. D-Glucosamine 1-phosphate 1,6-phosphomutase, EC 5.4.2.10
   D-Glucosamine1-phosphate <=> D-Glucosamine phosphate  (cytosol)
   Genes: A0O31_RS09345 and A0O31_RS01125

4. Acetyl-CoA:D-glucosamine-1-phosphate N-acetyltransferase, EC 2.3.1.157
   Acetyl-CoA + D-Glucosamine1-phosphate => CoA + H+ + N-Acetyl-D-glucosamine1-phosphate  (cytosol)
   Genes: A0O31_RS06820

5. UTP:N-acetyl-alpha-D-glucosamine-1-phosphate uridylyltransferase, EC 2.7.7.23
   UTP + N-Acetyl-D-glucosamine1-phosphate <=> PPi + UDP-N-acetylglucosamine  (cytosol)
   Genes: A0O31_RS06820

6. UDP-N-acetyl-D-glucosamine 2-epimerase, EC 3.2.1.183, 5.1.3.14
   H2O + UDP-N-acetylglucosamine => UDP + N-Acetyl-D-mannosamine  (cytosol)
   Genes: A0O31_RS03305

7. UDP-N-acetyl-D-glucosamine 4-epimerase, EC 5.1.3.2, 5.1.3.7
   UDP-N-acetylglucosamine <=> UDP-N-acetyl-D-galactosamine  (cytosol)
   Genes: A0O31_RS01030

8. UDP-N-acetyl-D-glucosamine 2-epimerase, EC 5.1.3.14
   UDP-N-acetylglucosamine <=> UDP-N-acetyl-D-mannosamine  (cytosol)
   Genes: A0O31_RS03305

9. Phosphoenolpyruvate:UDP-N-acetyl-D-glucosamine 1-carboxyvinyl-transferase, EC 2.5.1.7
   UDP-N-acetylglucosamine + Phosphoenolpyruvate <=> Phosphate + UDP-N-acetylglucosamine enolpyruvate  (cytosol)
   Genes: A0O31_RS02770

10. UDP-N-acetylmuramate:NADP+ oxidoreductase, EC 1.1.1.158, 1.3.1.98
   NADPH + H+ + UDP-N-acetylglucosamine enolpyruvate => NADP + UDP-MurNAc  (cytosol)

Genes: A0O31_RS03305, A0O31_RS01030, A0O31_RS11390, A0O31_RS09070, A0O31_RS02770, A0O31_RS06820, A0O31_RS09345, A0O31_RS01125